AGORA2 Escherichia coli 2726950: Cholesterol metabolism
Organism: Escherichia coli 2726950
5 reactions and 4 genes.

1. Dimethylallyltranstransferase (DMATT), EC 2.5.1.1
   Dimethylallyl diphosphate + Isopentenyl diphosphate -> Geranyl diphosphate + Diphosphate  (cytosol)
   Genes: EC2726950_RS19190 and unknown genes and EC2726950_RS03840

2. Geranyltranstransferase (GRTT), EC 2.5.1.10
   Geranyl diphosphate + Isopentenyl diphosphate -> Farnesyl diphosphate + Diphosphate  (cytosol)
   Genes: (EC2726950_RS03840 and unknown genes and EC2726950_RS19190) or EC2726950_RS03840

3. Farnesyltranstransferase (FRTT), EC 2.5.1.29
   Farnesyl diphosphate + Isopentenyl diphosphate -> 2-trans,6-trans,10-trans-geranylgeranyl diphosphate(3-) + Diphosphate  (cytosol)
   Genes: EC2726950_RS19190

4. Farnesyltranstransferase (Trans, Trans, Cis-Geranylgeranyl Diphosphate-Generating) (FT), EC 2.5.1.-
   Farnesyl diphosphate + Isopentenyl diphosphate -> Diphosphate + trans,trans,cis-Geranylgeranyl diphosphate  (cytosol)
   Genes: EC2726950_RS02340

5. Squalene epoxidase (nad[c]) (SQLE)
   H+ + NADH + O2 + squalene -> (S)-2,3-epoxysqualene + H2O + NAD+  (cytosol)
   Genes: WP_001373648.1

Genes: EC2726950_RS19190, EC2726950_RS03840, EC2726950_RS02340, WP_001373648.1